bin49.mdl (vicru93/Community-scale-metabolic-modelling-in-AD): Folate biosynthesis
Organism: an organism or community that the file does not name
4 reactions.
The model file names no subsystems; reactions are grouped by the subsystem or pathway that their identifiers have in BiGG, VMH, KEGG or MetaCyc, so a group may be only a fragment of its pathway.

reaction | equation | compartment | EC | gene rule | PMID
rxn03167_c0: 2-Amino-4-hydroxy-6-(erythro-1,2,3-trihydroxypropyl) dihydropteridine triphosphate phosphohydrolase (alkaline optimum) | 3 H2O + 7,8-Dihydroneopterin 3'-triphosphate → 3 Phosphate + 3 H+ + Dihydroneopterin | cytosol | 3.1.3.1 | - | -
rxn02504_c0: 2-amino-4-hydroxy-6-(D-erythro-1,2,3-trihydroxypropyl)-7,8-dihydropteridine glycolaldehyde-lyase | Dihydroneopterin → Glycolaldehyde + 6-hydroxymethyl dihydropterin | cytosol | 4.1.2.25 | - | -
rxn02200_c0: 2-amino-4-hydroxy-6-hydroxymethyl-7,8-dihydropteridine:4-aminobenzoate 2-amino-4-hydroxydihydropteridine-6-methenyltransferase | ABEE + 6-hydroxymethyl dihydropterin → Dihydropteroate + H2O | cytosol | 2.5.1.15 | - | -
rxn01603_c0: 7,8-dihydropteroate:L-glutamate ligase (ADP-forming) | ATP + L-Glutamate + Dihydropteroate → ADP + Phosphate + H+ + Dihydrofolate | cytosol | 6.3.2.12, 6.3.2.17 | - | -